MetaCyc:uracil degradation I (reductive) in an organism or community that the file does not name
Subsystem of Model Exported from COBRA Toolbox (emilpaulitz/PCM), a genome-scale metabolic model of an organism or community that the file does not name. It holds 3 reactions and 1 gene.

- NADP+ + 5,6-Dihydrouracil <=> NADPH + H+, proton + Uracil in the chloroplast. 5,6-Dihydrouracil:NADP+ oxidoreductase (EC 1.3.1.2), encoded by lcl_VAHF01000011.1_prot_TXG50934.1_776.
- H2O, water + H+, proton + 3-Ureidopropionate => CO2, carbon dioxide + Ammonia + beta-Alanine in the chloroplast. 3-ureidopropanoate amidohydrolase (EC 3.5.1.6), encoded by unknown gene. Evidence and GPR from Uniprot or BRENDA
- H2O, water + 5,6-Dihydrouracil <=> 3-Ureidopropionate in the chloroplast. 5,6-dihydrouracil amidohydrolase (EC 3.5.2.2), encoded by unknown gene. Evidence and GPR from Uniprot or BRENDA